One subsystem of Mada106 (Talon-Jost/SynCom), a genome-scale metabolic model of an organism or community that the file does not name: 5 reactions and 4 genes.

1. O3-acetyl-L-serine:hydrogen-sulfide 2-amino-2-carboxyethyltransferase, EC 2.5.1.47
   H2S + O-Acetyl-L-serine => Acetate + L-Cysteine  (cytosol)
   Genes: gnl_DSMZ_unitig_0_quiver_consensus_2511238_2509865 or gnl_DSMZ_unitig_0_quiver_consensus_2780097_2779180
   KEGG R00897; MetaNetX MNXR97007

2. O3-Acetyl-L-serine acetate-lyase (adding hydrogen sulfide), EC 2.5.1.47
   O-Acetyl-L-serine + H2S2O3 <=> H+ + Acetate + S-sulfocysteine  (cytosol)
   Genes: gnl_DSMZ_unitig_0_quiver_consensus_2511238_2509865 or gnl_DSMZ_unitig_0_quiver_consensus_2780097_2779180
   KEGG R03132; MetaNetX MNXR95415

3. cysteine synthase (Selenide), EC 2.5.1.47
   O-Acetyl-L-serine + Selenide <=> H+ + Acetate + L-Selenocysteine  (cytosol)
   Genes: gnl_DSMZ_unitig_0_quiver_consensus_2511238_2509865 or gnl_DSMZ_unitig_0_quiver_consensus_2780097_2779180
   KEGG R03601; MetaNetX MNXR95414

4. O3-Acetyl-L-serine acetate-lyase (adding hydrogen sulfide), EC 2.5.1.47
   O-Acetyl-L-serine + Selenide => H+ + Acetate + Selenocysteine  (cytosol)
   Genes: gnl_DSMZ_unitig_0_quiver_consensus_2511238_2509865 or gnl_DSMZ_unitig_0_quiver_consensus_2780097_2779180
   KEGG R03601; MetaNetX MNXR95414

5. O3-acetyl-L-serine:thiosulfate 2-amino-2-carboxyethyltransferase (reducing, L-cysteine-forming), EC 2.5.1.49
   O-Acetyl-L-serine + H2S2O3 + trdrd => H+ + Acetate + L-Cysteine + Sulfite + trdox  (cytosol)
   Genes: gnl_DSMZ_unitig_0_quiver_consensus_1153011_1154315 or gnl_DSMZ_unitig_0_quiver_consensus_1877812_1876727 or gnl_DSMZ_unitig_0_quiver_consensus_2511238_2509865 or gnl_DSMZ_unitig_0_quiver_consensus_2780097_2779180
   KEGG R04859; MetaNetX MNXR95636

Genes: gnl_DSMZ_unitig_0_quiver_consensus_2511238_2509865, gnl_DSMZ_unitig_0_quiver_consensus_2780097_2779180, gnl_DSMZ_unitig_0_quiver_consensus_1153011_1154315, gnl_DSMZ_unitig_0_quiver_consensus_1877812_1876727

Subsystem: L-cysteine biosynthesis I